iCTH775 (maranasgroup/iCTH669): Citric Acid Cycle
Organism: an organism or community that the file does not name
5 reactions and 6 genes.
The model file names no subsystems; reactions are grouped by the subsystem or pathway that their identifiers have in BiGG, VMH, KEGG or MetaCyc, so a group may be only a fragment of its pathway.

reaction | equation | compartment | EC | gene rule | PMID
Isocitrate dehydrogenase (NADP) | Isocitrate_c + NADP_c => 2 Oxoglutarate c + CO2_c + NADPH_c | cytosol | 1.1.1.42 | CLO1313_RS09840_CDS_1 [CLO1313_RS09840] | -
Citrate synthase | Acetyl CoA c + H2O_c + Oxaloacetate_c => Citrate_c + CoA_c + H plus c | cytosol | 2.3.3.1, 2.3.3.3 | CLO1313_RS02945_CDS_1 [CLO1313_RS02945] | -
Aconitate hydratase | Citrate_c <=> Isocitrate_c | cytosol | 4.2.1.3 | CLO1313_RS03670_CDS_1 [CLO1313_RS03670] | -
Malate dehydrogenase | H plus c + NADH_c + Oxaloacetate_c => L Malate c + NAD_c | cytosol | 1.1.1.37 | CLO1313_RS09495_CDS_1 [CLO1313_RS09495] | -
Fumarase | L Malate c <=> Fumarate_c + H2O_c | cytosol | 4.2.1.2 | CLO1313_RS03275_CDS_1 [CLO1313_RS03275] or CLO1313_RS03280_CDS_1 [CLO1313_RS03280] | -